sucrose degradation III (sucrose invertase) in an organism or community that the file does not name
Subsystem of IAI1 (AuReMe/MeneVal), a genome-scale metabolic model of an organism or community that the file does not name. It holds 4 reactions and 10 genes.

reaction | equation | compartment | EC | gene rule | PMID
Sucrose-6-phosphate hydrolase (beta-fructofuranosidase) (Sucrase) (Invertase) | sucrose + H2O → β-D-fructofuranose + D-glucopyranose | cytosol | - | ECIAI1_2428 | -
manno(fructo)kinase | β-D-fructofuranose + ATP → H+ + β-D-fructofuranose 6-phosphate + ADP | cytosol | - | (ECIAI1_2427) or (ECIAI1_0394) | -
glucosephosphate isomerase | D-glucopyranose 6-phosphate ⇌ β-D-fructofuranose 6-phosphate | cytosol | - | ECIAI1_4250 | -
glucokinase | D-glucopyranose + ATP → D-glucopyranose 6-phosphate + ADP + H+ | cytosol | - | (ECIAI1_1156) or (ECIAI1_1218) or (ECIAI1_2454) or (ECIAI1_3364) or (ECIAI1_0653) or (ECIAI1_1644) | -

Genes: ECIAI1_2428, ECIAI1_2427, ECIAI1_0394, ECIAI1_1156, ECIAI1_1218, ECIAI1_2454, ECIAI1_3364, ECIAI1_0653, ECIAI1_1644, ECIAI1_4250